One subsystem of Path2Models BMID000000141027, a genome-scale metabolic model of Halalkalicoccus jeotgali (strain DSM 18796 / CECT 7217 / JCM 14584 / KCTC 4019 / B3): 1 reaction and 1 gene.
The model assigns no subsystems; reactions are grouped by the KEGG pathway of their KEGG reaction, so a group may be only a fragment of its pathway. Arrows are two-way because the pipeline did not curate directions.

- H(+) + an L-amino acid + leukotriene C4 ⇌ 5-L-glutamyl amino acid + leukotriene D4 in the intracellular. (5-Glutamyl)-peptide:amino-acid 5-glutamyltransferase (EC 2.3.2.2), encoded by ggt or ggt or ggt. KEGG R03867.

Subsystem: Arachidonic acid metabolism